One subsystem of Lactobacillus reuteri strain 609e (Tjmoutinho/Lactobacillus), a genome-scale metabolic model of Limosilactobacillus reuteri: 12 reactions and 15 genes.
The model file names no subsystems; reactions are grouped by the subsystem or pathway that their identifiers have in BiGG, VMH, KEGG or MetaCyc, so a group may be only a fragment of its pathway.

reaction | equation | compartment | EC | gene rule | PMID
CDP-3,6-dideoxy-D-glucose 2-epimerase | CDPparatose ⇌ CDPtyvelose | cytosol | 5.1.3.10 | 1598_._318_._peg_._1456 or 1598_._318_._peg_._2107 or 1598_._318_._peg_._239 | -
N-Acetyl-D-glucosamine 1-phosphate 1,6-phosphomutase | N-Acetyl-D-glucosamine 6-phosphate ⇌ N-Acetyl-D-glucosamine1-phosphate | cytosol | 5.4.2.3 | 1598_._318_._peg_._1103 or 1598_._318_._peg_._123 or 1598_._318_._peg_._800 | -
UTP:N-acetyl-alpha-D-glucosamine-1-phosphate uridylyltransferase | UTP + N-Acetyl-D-glucosamine1-phosphate ⇌ PPi + UDP-N-acetylglucosamine | cytosol | 2.7.7.23 | 1598_._318_._peg_._1349 and 1598_._318_._peg_._1349 | -
UDP-N-acetyl-D-glucosamine 2-epimerase | H2O + UDP-N-acetylglucosamine → UDP + N-Acetyl-D-mannosamine | cytosol | 3.2.1.183, 5.1.3.14 | 1598_._318_._peg_._1456 or 1598_._318_._peg_._2107 or 1598_._318_._peg_._239 | -
UDP-N-acetyl-D-glucosamine 4-epimerase | UDP-N-acetylglucosamine ⇌ UDP-N-acetyl-D-galactosamine | cytosol | 5.1.3.2, 5.1.3.7 | 1598_._318_._peg_._266 | -
UDP-N-acetyl-D-glucosamine 2-epimerase | UDP-N-acetylglucosamine ⇌ UDP-N-acetyl-D-mannosamine | cytosol | 5.1.3.14 | 1598_._318_._peg_._1456 or 1598_._318_._peg_._2107 or 1598_._318_._peg_._239 | -
Phosphoenolpyruvate:UDP-N-acetyl-D-glucosamine 1-carboxyvinyl-transferase | UDP-N-acetylglucosamine + Phosphoenolpyruvate ⇌ Phosphate + UDP-N-acetylglucosamine enolpyruvate | cytosol | 2.5.1.7 | 1598_._318_._peg_._1340 or 1598_._318_._peg_._283 | -
UDP-N-acetylmuramate:NADP+ oxidoreductase | NADP + UDP-MurNAc ⇌ NADPH + H+ + UDP-N-acetylglucosamine enolpyruvate | cytosol | 1.1.1.158, 1.3.1.98 | 1598_._318_._peg_._878 | -
Acetyl-CoA:D-glucosamine-1-phosphate N-acetyltransferase | Acetyl-CoA + D-Glucosamine1-phosphate → CoA + H+ + N-Acetyl-D-glucosamine1-phosphate | cytosol | 2.3.1.157 | 1598_._318_._peg_._1349 and 1598_._318_._peg_._1349 | -
ATP:D-galacturonate 1-phosphotransferase | ATP + D-Galacturonate ⇌ ADP + H+ + D-Galacturonate 1-phosphate | cytosol | 2.7.1.44 | 1598_._318_._peg_._1814 | -
D-Glucosamine 1-phosphate 1,6-phosphomutase | D-Glucosamine1-phosphate ⇌ D-Glucosamine phosphate | cytosol | 5.4.2.10 | 1598_._318_._peg_._406 or 1598_._318_._peg_._595 | -
D-glucosamine-6-phosphate aminohydrolase (ketol isomerizing) | H2O + D-Glucosamine phosphate → NH3 + D-fructose-6-phosphate | cytosol | 3.5.99.6 | 1598_._318_._peg_._1709 | -

Genes: 1598_._318_._peg_._1456, 1598_._318_._peg_._2107, 1598_._318_._peg_._239, 1598_._318_._peg_._266, 1598_._318_._peg_._1103, 1598_._318_._peg_._123, 1598_._318_._peg_._800, 1598_._318_._peg_._1709, 1598_._318_._peg_._878, 1598_._318_._peg_._1340, 1598_._318_._peg_._283, 1598_._318_._peg_._1349, 1598_._318_._peg_._1814, 1598_._318_._peg_._406, 1598_._318_._peg_._595

Subsystem: Amino sugar and nucleotide sugar metabolism